One subsystem of iUsti_purged (iAMB-RWTH-Aachen/Ustilago_maydis-GEM), a genome-scale metabolic model of an organism or community that the file does not name: 15 reactions.
The model file names no subsystems; reactions are grouped by the subsystem or pathway that their identifiers have in BiGG, VMH, KEGG or MetaCyc, so a group may be only a fragment of its pathway.

1. RXN66-3, EC 1.2.1.3, 1.2.1.5
   acetaldehyde + H2O + NAD+ => acetate + 2 H+ + NADH  (cytoplasm)

2. 2PGADEHYDRAT-RXN, EC 4.2.1.11
   2-phospho-D-glycerate <=> H2O + phosphoenolpyruvate  (cytoplasm)

3. PEPDEPHOS-RXN, EC 2.7.1.40
   ADP + H+ + phosphoenolpyruvate => ATP + pyruvate  (cytoplasm)

4. PEPSYNTH-RXN, EC 2.7.9.2
   ATP + H2O + pyruvate => AMP + 2 H+ + phosphoenolpyruvate + phosphate  (cytoplasm)

5. GLUCOSE-1-PHOSPHAT-RXN, EC 3.1.3.10
   alpha-D-glucose 1-phosphate + H2O => D-glucopyranose + phosphate  (cytoplasm)

6. RXN66-521, EC 2.7.1.1, 2.7.1.2
   ATP + D-glucopyranose => ADP + D-Glucose 6-phosphate + H+  (cytoplasm)

7. PGLUCISOM-RXN, EC 5.3.1.9
   D-Glucose 6-phosphate <=> D-fructose 6-phosphate  (cytoplasm)

8. 6PFRUCTPHOS-RXN, EC 2.7.1.11
   ATP + D-fructose 6-phosphate => ADP + fructose 1,6-bisphosphate + H+  (cytoplasm)

9. F16ALDOLASE-RXN, EC 4.1.2.13
   fructose 1,6-bisphosphate <=> dihydroxyacetone phosphate + D-glyceraldehyde 3-phosphate  (cytoplasm)

10. GAPOXNPHOSPHN-RXN, EC 1.2.1.12, 1.2.1.59
   D-glyceraldehyde 3-phosphate + NAD+ + phosphate <=> 1,3-bisphospho-D-glycerate + H+ + NADH  (cytoplasm)

11. 1.2.1.13-RXN, EC 1.2.1.59
   1,3-bisphospho-D-glycerate + H+ + NADPH => D-glyceraldehyde 3-phosphate + NADP+ + phosphate  (cytoplasm)

12. PHOSGLYPHOS-RXN, EC 2.7.2.3
   3-phospho-D-glycerate + ATP <=> 1,3-bisphospho-D-glycerate + ADP  (cytoplasm)

13. PYRUVDEH-RXN, EC 1.2.1, 1.2.1.51, 1.2.4.1
   CoA + NAD+ + pyruvate => acetyl-CoA + CO2 + NADH  (mitochondrial Lumen)

14. 4.1.1.32-RXN
   GTP + oxaloacetate => CO2 + GDP + phosphoenolpyruvate  (cytoplasm)

15. 3PGAREARR-RXN, EC 5.4.2.1, 5.4.2.11, 5.4.2.12
   2-phospho-D-glycerate <=> 3-phospho-D-glycerate  (cytoplasm)

Subsystem: Glycolysis / Gluconeogenesis